Sulfur cycle - Enterococcus saccharolyticus
KEGG pathway esy01320
Organism: Enterococcus saccharolyticus (Prokaryotes > Bacteria > Bacilli > Enterococcus)
Projected from a reference pathway through KEGG orthologs, so not all of it need apply to this organism.
Only part of this genome's gene assignments is listed here.
Class: Pathway map

[Reactions]
  Hydrogen sulfide => L-Cysteine. O-Acetyl-L-serine + Hydrogen sulfide <=> L-Cysteine + Acetate (R00897, EC 2.5.1.47). Catalysed by cysteine synthase: cysK (ACMHDP_02675).

[Modules complete in this genome]
  Cysteine biosynthesis, serine => cysteine (M00021)
